Riboflavin metabolism in Methanococcus maripaludis (strain C6 / ATCC BAA-1332)
Subsystem of Path2Models BMID000000140729, a genome-scale metabolic model of Methanococcus maripaludis (strain C6 / ATCC BAA-1332). It holds 14 reactions and 20 genes.
The model assigns no subsystems; reactions are grouped by the KEGG pathway of their KEGG reaction, so a group may be only a fragment of its pathway. Arrows are two-way because the pipeline did not curate directions.

1. CTP:riboflavin 5'-phosphotransferase (MNXR57281_i), EC 2.7.1.161
   H(+) + CDP + flavin mononucleotide <=> riboflavin + CTP(3-)  (intracellular)
   Genes: MmarC6_0768 or MetaCyc_GHN2_777_MONOMER

2. 6,7-Dimethyl-8-(1-D-ribityl)lumazine:6,7-dimethyl-8-(1-D-ribityl)lumazine 2,3-butanediyltransferase (MNXR4584_i), EC 2.5.1.9
   H(+) + riboflavin + 5-amino-6-(D-ribitylamino)uracil <=> H(+) + 2 6,7-dimethyl-8-(1-D-ribityl)lumazine  (intracellular)
   Genes: MmarC6_0771 or MetaCyc_GHN2_780_MONOMER

3. 5-amino-6-(D-ribitylamino)uracil butanedionetransferase (MNXR55878_i), EC 2.5.1.78, 2.5.1.9
   H(+) + 6,7-dimethyl-8-(1-D-ribityl)lumazine + 2 H2O + phosphate <=> H(+) + 1-deoxy-L-glycero-tetrulose 4-phosphate + 5-amino-6-(D-ribitylamino)uracil  (intracellular)
   Genes: MmarC6_0899 or MetaCyc_GHN2_917_MONOMER

4. R07280 (MNXR4352_i), EC 3.1.3.-
   5-amino-6-(D-ribitylamino)uracil + phosphate <=> 5-amino-6-(5-phospho-D-ribitylamino)uracil + H2O  (intracellular)

5. 5-amino-6-(5-phosphoribitylamino)uracil:NADP+ 1'-oxidoreductase (MNXR745_i), EC 1.1.1.193
   H(+) + 5-amino-6-(5-phospho-D-ribosylamino)uracil + NADPH <=> 5-amino-6-(5-phospho-D-ribitylamino)uracil + NADP(+)  (intracellular)
   Genes: MetaCyc_GHN2_1365_MONOMER

6. 2,5-diamino-6-(5-phospho-D-ribitylamino)pyrimidin-4(3H)-one:NADP+ 1'-oxidoreductase (MNXR1793_i), EC 1.1.1.302
   H(+) + NADPH + 2,5-diamino-4-hydroxy-6-(5-phosphonatoribosylamino)pyrimidine(3-) <=> 2,5-diamino-6-(1-D-ribitylamino)pyrimidin-4(3H)-one 5'-phosphate + NADP(+)  (intracellular)
   Genes: MmarC6_1325

7. 2,5-diamino-6-(5-phospho-D-ribitylamino)pyrimidin-4(3H)-one:NAD+ 1'-oxidoreductase (MNXR1792_i), EC 1.1.1.302
   H(+) + NADH(2-) + 2,5-diamino-4-hydroxy-6-(5-phosphonatoribosylamino)pyrimidine(3-) <=> 2,5-diamino-6-(1-D-ribitylamino)pyrimidin-4(3H)-one 5'-phosphate + NAD(+)  (intracellular)
   Genes: MmarC6_1325

8. FMNH2:NADP+ oxidoreductase (MNXR55424_i), EC 1.5.1.-, 1.5.1.29, 1.5.1.38, 1.5.1.39
   2 H(+) + flavin mononucleotide + NADPH <=> FMNH2 + NADP(+)  (intracellular)
   Genes: MetaCyc_GHN2_278_MONOMER or MetaCyc_GHN2_1551_MONOMER or MetaCyc_GHN2_1791_MONOMER

9. D-ribulose 5-phosphate formate-lyase (L-3,4-dihydroxybutan-2-one 4-phosphate-forming) (MNXR55201_i), EC 4.1.99.12
   H(+) + 1-deoxy-L-glycero-tetrulose 4-phosphate + formate <=> D-ribulose 5-phosphate(2-)  (intracellular)
   Genes: MmarC6_0769 or MetaCyc_GHN2_778_MONOMER

10. ATP:riboflavin 5'-phosphotransferase (MNXR55877_i), EC 2.7.1.26
   H(+) + flavin mononucleotide + ADP <=> riboflavin + ATP  (intracellular)
   Genes: MmarC6_0768 or MetaCyc_GHN2_777_MONOMER

11. GTP 8,9-hydrolase (phosphate-forming) (MNXR57056_i), EC 3.5.4.29
   3 H2O + GTP <=> 2 H(+) + 2-amino-5-formylamino-6-(1-D-ribosylamino)pyrimidin-4(3H)-one 5'-phosphate + 2 phosphate  (intracellular)
   Genes: MmarC6_0505 or MetaCyc_GHN2_933_MONOMER or MetaCyc_GHN2_508_MONOMER

12. 2-amino-5-formylamino-6-(5-phospho-D-ribosylamino)pyrimidin-4(3H)-one amidohydrolase (MNXR57355_i), EC 3.5.1.102
   H2O + 2-amino-5-formylamino-6-(1-D-ribosylamino)pyrimidin-4(3H)-one 5'-phosphate <=> H(+) + formate + 2,5-diamino-4-hydroxy-6-(5-phosphonatoribosylamino)pyrimidine(3-)  (intracellular)
   Genes: MmarC6_0966 or MetaCyc_GHN2_995_MONOMER

13. GTP 7,8-8,9-dihydrolase (diphosphate-forming) (MNXR2835_i), EC 3.5.4.25
   3 H2O + GTP <=> 2 H(+) + diphosphate(3-) + formate + 2,5-diamino-4-hydroxy-6-(5-phosphonatoribosylamino)pyrimidine(3-)  (intracellular)
   Genes: MetaCyc_GHN2_933_MONOMER

14. ATP:FMN adenylyltransferase (MNXR55426_i), EC 2.7.7.2
   H(+) + ATP + flavin mononucleotide <=> diphosphate(3-) + FAD  (intracellular)
   Genes: MmarC6_1712 or MetaCyc_GHN2_1759_MONOMER